Automatic model generated with PRIAM (SantosRAC/UNICAMP_RACSMaster): Phenylalanine, tyrosine and tryptophan biosynthesis
Organism: an organism or community that the file does not name
17 reactions and 14 genes.
The model file names no subsystems; reactions are grouped by the subsystem or pathway that their identifiers have in BiGG, VMH, KEGG or MetaCyc, so a group may be only a fragment of its pathway.

- N-(5-Phospho-D-ribosyl)anthranilate <=> 1-(2-Carboxyphenylamino)-1-deoxy-D-ribulose 5-phosphate in the UNK_COMP. N-(5-Phospho-beta-D-ribosyl)anthranilate ketol-isomerase, encoded by evm_model_KI545884_1_261.
- 1-(2-Carboxyphenylamino)-1-deoxy-D-ribulose 5-phosphate <=> Indoleglycerol phosphate + H2O + CO2 in the UNK_COMP. 1-(2-Carboxyphenylamino)-1-deoxy-D-ribulose-5-phosphate, encoded by evm_model_KI545884_1_261.
- Indoleglycerol phosphate <=> Indole + D-Glyceraldehyde 3-phosphate in the UNK_COMP. (1S,2R)-1-C-(indol-3-yl)glycerol 3-phosphate, encoded by evm_model_KI545856_1_90 or evm_model_KI545894_1_220.
- Indole + L-Serine <=> L-Tryptophan + H2O in the UNK_COMP. L-Serine hydro-lyase (adding indoleglycerol-phosphate), encoded by evm_model_KI545856_1_90.
- N-(5-Phospho-D-ribosyl)anthranilate + Diphosphate <=> Anthranilate + 5-Phospho-alpha-D-ribose 1-diphosphate in the UNK_COMP. N-(5-Phospho-D-ribosyl)anthranilate:pyrophosphate, encoded by evm_model_KI545873_1_488.
- L-Glutamine + Chorismate <=> Pyruvate + L-Glutamate + Anthranilate in the UNK_COMP. Chorismate pyruvate-lyase (amino-accepting), encoded by evm_model_KI545851_1_321 or evm_model_KI545884_1_261.
- Ammonia + Chorismate <=> Pyruvate + H2O + Anthranilate in the UNK_COMP. Chorismate pyruvate-lyase (amino-accepting), encoded by evm_model_KI545851_1_321 or evm_model_KI545884_1_261.
- D-Erythrose 4-phosphate + H2O + Phosphoenolpyruvate <=> Orthophosphate + 2-Dehydro-3-deoxy-D-arabino-heptonate 7-phosphate in the UNK_COMP. Phosphoenolpyruvate:D-erythrose-4-phosphate, encoded by evm_model_KI545893_1_229 or evm_model_KI545862_1_592 or evm_model_KI545884_1_278.
- 2-Dehydro-3-deoxy-D-arabino-heptonate 7-phosphate <=> Orthophosphate + 3-Dehydroquinate in the UNK_COMP. 2-Dehydro-3-deoxy-D-arabino-heptonate 7-phosphate phosphate-lyase, encoded by evm_model_KI545852_1_169.
- 3-Dehydroquinate <=> 3-Dehydroshikimate + H2O in the UNK_COMP. 3-Dehydroquinate hydro-lyase, encoded by evm_model_KI545852_1_169.
- 3-Dehydroshikimate => 3,4-Dihydroxybenzoate + H2O in the UNK_COMP. 3-Dehydroshikimate hydro-lyase, encoded by evm_model_KI545851_1_1.
- NADP+ + Shikimate <=> 3-Dehydroshikimate + H+ + NADPH in the UNK_COMP. Shikimate:NADP+ 5-oxidoreductase, encoded by evm_model_KI545852_1_169.
- Shikimate 3-phosphate + Phosphoenolpyruvate <=> Orthophosphate + 5-O-(1-Carboxyvinyl)-3-phosphoshikimate in the UNK_COMP. Phosphoenolpyruvate:3-phosphoshikimate, encoded by evm_model_KI545852_1_169.
- 5-O-(1-Carboxyvinyl)-3-phosphoshikimate <=> Orthophosphate + Chorismate in the UNK_COMP. 5-O-(1-Carboxyvinyl)-3-phosphoshikimate phosphate-lyase, encoded by evm_model_KI545873_1_21.
- Chorismate <=> Prephenate in the UNK_COMP. Chorismate pyruvatemutase, encoded by evm_model_KI545855_1_103.
- Prephenate + NADP+ <=> 3-(4-Hydroxyphenyl)pyruvate + CO2 + NADPH in the UNK_COMP. Prephenate:NADP+ oxidoreductase(decarboxylating), encoded by evm_model_KI545855_1_133.
- Prephenate <=> Phenylpyruvate + H2O + CO2 in the UNK_COMP. Prephenate hydro-lyase (decarboxylating), encoded by (evm_model_KI545851_1_479) or (evm_model_KI545851_1_479).